Transport, Outer Membrane Porin in an organism or community that the file does not name
Subsystem of GCF_009874095.1 (pascalaldo/bigg_models_data), a genome-scale metabolic model of an organism or community that the file does not name. It holds 26 reactions and 2 genes.
The model file names no subsystems; reactions are grouped by the subsystem or pathway that their identifiers have in BiGG, VMH, KEGG or MetaCyc, so a group may be only a fragment of its pathway.

1. CO2 transport via diffusion (extracellular to periplasm) (CO2tex)
   CO2 [extracellular space] <=> CO2 [periplasm]
   Genes: none (spontaneous)
   MetaNetX MNXR96810

2. Iron (II) transport via diffusion (extracellular to periplasm) (FE2tex)
   Fe2+ [extracellular space] <=> Fe2+ [periplasm]
   Genes: CLOINNGCF_009874095_10200
   Rhea 28486, 28487; MetaNetX MNXR99505

3. H2O transport via diffusion (extracellular to periplasm) (H2Otex)
   H2O [extracellular space] <=> H2O [periplasm]
   Genes: none (spontaneous)
   Rhea 29667, 29668; MetaNetX MNXR98641

4. Methanol transport via diffusion (extracellular to periplasm) (MEOHtex)
   Methanol [extracellular space] <=> Methanol [periplasm]
   Genes: none (spontaneous)
   Rhea 34871, 34872; MetaNetX MNXR101464

5. Magnesium (Mg+2) transport via diffusion (extracellular to periplasm) (MG2tex)
   Magnesium [extracellular space] <=> Magnesium [periplasm]
   Genes: CLOINNGCF_009874095_05735
   Rhea 29827, 29828; MetaNetX MNXR101507

6. Ammonia transport via diffusion (extracellular to periplasm) (NH4tex)
   Ammonium [extracellular space] <=> Ammonium [periplasm]
   Genes: none (spontaneous)
   Rhea 28747, 28748; MetaNetX MNXR101950

7. Oxygen transport via diffusion (extracellular to periplasm) (O2tex)
   O2 [extracellular space] <=> O2 [periplasm]
   Genes: none (spontaneous)
   MetaNetX MNXR102090

Boundary reactions, extracellular space, both ways: Adenine; 2-Aminoethylphosphonate; N-Acetyl-D-glucosamine(anhydrous)N-Acetylmuramic acid; L-Aspartate; Cadmium; Choline; D Galactosamine C6H13NO5; Beta D-Galactose; Glycine betaine; Hypoxanthine; Potassium; L-alanine-L-glutamate; 2(alpha-D-Mannosyl)-D-glycerate; Melibiose; D-Mannitol; L-Prolinylglycine; Raffinose; Selenate; Urea.